# De Novo Triacylglycerol Biosynthesis TG(14:1(9Z)/20:5(5Z,8Z,11Z,14Z,17Z)/18:4(6Z,9Z,12Z,15Z)) (SMP0021135, PW022010)

Organism: Homo sapiens
Category: Metabolite Pathway / Metabolic

## Summary
A triglyceride (TG, triacylglycerol, TAG, or triacylglyceride) is an ester derived from glycerol and three fatty acids. Triglycerides are the main constituents of body fat in humans and other animals, as well as vegetable fat. They are also present in the blood to enable the bidirectional transference of adipose fat and blood glucose from the liver, and are a major component of human skin oils. (Wikipedia) De novo biosynthesis of triglycerides is also known as the phosphatidic acid pathway, and it is mainly associated with the liver and adipose tissue. All membrane-localized enzymes are coloured dark green in the image. First, dihydroxyacetone phosphate (or glycerone phosphate) from glycolysis is used by the cytosolic enzyme glycerol-3-phosphate dehydrogenase [NAD(+)] to synthesize sn-glycerol 3-phosphate. Second, the mitochondrial outer membrane enzyme glycerol-3-phosphate acyltransferase esterifies an acyl-group to the sn-1 position of sn-glycerol 3-phosphate to form 1-acyl-sn-glycerol 3-phosphate (lysophosphatidic acid or LPA). The next three steps are localized to the endoplasmic reticulum membrane. The enzyme 1-acyl-sn-glycerol-3-phosphate acyltransferase converts LPA into phosphatidic acid (1,2-diacyl-sn-glycerol 3-phosphate) by esterifying an acyl-group to the sn-2 position of the glycerol backbone. Next, magnesium-dependent phosphatidate phosphatase catalyzes the conversion of phosphatidic acid into diacylglycerol. Last, the enzyme diacylglycerol O-acyltransferase synthesizes triacylglycerol from diacylglycerol and a fatty acyl-CoA.

## Proteins
Glycerol-3-phosphate acyltransferase 1, mitochondrial (GPAM, Q9HCL2); Glycerol-3-phosphate dehydrogenase [NAD(+)], cytoplasmic (GPD1, P21695); 1-acyl-sn-glycerol-3-phosphate acyltransferase alpha (AGPAT1, Q99943); Diacylglycerol O-acyltransferase 1 (DGAT1, O75907); Phosphatidate phosphatase LPIN1 (LPIN1, Q14693)

## Metabolites
Coenzyme A; DG(14:1(9Z)/20:5(5Z,8Z,11Z,14Z,17Z)/0:0); Dihydroxyacetone phosphate; Eicosapentaenoyl-CoA; Glycerol 3-phosphate; Hydrogen Ion; LPA(14:1(9Z)/0:0); Myristoleoyl-CoA; NAD; NADH; PA(14:1(9Z)/20:5(5Z,8Z,11Z,14Z,17Z)); Phosphate; Stearidonoyl-CoA; TG(14:1(9Z)/20:5(5Z,8Z,11Z,14Z,17Z)/18:4(6Z,9Z,12Z,15Z)); Water

## Steps
1. NADH + Dihydroxyacetone phosphate + Hydrogen Ion => NAD + Glycerol 3-phosphate; catalysed by Glycerol-3-phosphate dehydrogenase [NAD(+)], cytoplasmic (GPD1)
2. Myristoleoyl-CoA + Glycerol 3-phosphate => Coenzyme A + LPA(14:1(9Z)/0:0); catalysed by Glycerol-3-phosphate acyltransferase 1, mitochondrial (GPAM)
3. Eicosapentaenoyl-CoA + LPA(14:1(9Z)/0:0) => Coenzyme A + PA(14:1(9Z)/20:5(5Z,8Z,11Z,14Z,17Z)); catalysed by 1-acyl-sn-glycerol-3-phosphate acyltransferase alpha (AGPAT1)
4. PA(14:1(9Z)/20:5(5Z,8Z,11Z,14Z,17Z)) + Water => Phosphate + DG(14:1(9Z)/20:5(5Z,8Z,11Z,14Z,17Z)/0:0); catalysed by Phosphatidate phosphatase LPIN1 (LPIN1)
5. Stearidonoyl-CoA + DG(14:1(9Z)/20:5(5Z,8Z,11Z,14Z,17Z)/0:0) => Coenzyme A + TG(14:1(9Z)/20:5(5Z,8Z,11Z,14Z,17Z)/18:4(6Z,9Z,12Z,15Z)); catalysed by Diacylglycerol O-acyltransferase 1 (DGAT1)

## Linked pathways
Glycolysis via Dihydroxyacetone phosphate

## References
PMID 18238778, PMID 21873652, PMID 16214399, PMID 8944226, PMID 24549054, PMID 7772607, PMID 14702039, PMID 17974005